blankName (bioengtaltech/eciYali5-GEM), a genome-scale metabolic model of Yarrowia lipolytica CLIB122: subsystems with one or two reactions

1. taurine dioxygenase
   oxygen + 2-oxoglutarate + taurine => H+_p+1 + succinate + carbon dioxide + sulphite + aminoacetaldehyde  (cytoplasm)
   Genes: YALI0F22825g
Subsystem: Taurine and hypotaurine metabolism

1. trans-pentaprenyltranstransferase
   isopentenyl diphosphate + pentaprenyl diphosphate => diphosphate + hexaprenyl diphosphate  (mitochondrion)
   Genes: YALI0C18755g
Subsystem: Polyprenyl biosynthesis

1. V-ATPase, Golgi
   H+_p+1 [cytoplasm] + ATP [cytoplasm] + H2O [cytoplasm] => ADP [cytoplasm] + 2 H+_p+1 [Golgi] + phosphate [cytoplasm]
   Genes: (YALI0A11143g and YALI0E11355g and YALI0D00583g and YALI0E08617g and YALI0A09900g and YALI0F15631g and YALI0E16192g and YALI0F24475g and YALI0F16181g and YALI0E31471g and YALI0E27346g and YALI0E09933g) or (YALI0F31119g and YALI0F09405g)
2. V-ATPase, vacuole
   H+_p+1 [cytoplasm] + ATP [cytoplasm] + H2O [cytoplasm] => 2 H+_p+1 [vacuole] + ADP [cytoplasm] + phosphate [cytoplasm]
   Genes: (YALI0A11143g and YALI0E11355g and YALI0D00583g and YALI0E08617g and YALI0A09900g and YALI0F15631g and YALI0E16192g and YALI0F24475g and YALI0F16181g and YALI0E31471g and YALI0E27346g and YALI0E09933g) or (YALI0F31119g and YALI0F09405g) Closed in the default model.
Subsystem: ATPase

1. GDP-mannose antiport
   GDP-alpha-D-mannose [cytoplasm] + GMP [Golgi] => GDP-alpha-D-mannose [Golgi] + GMP [cytoplasm]
   Genes: YALI0F21791g
Subsystem: Transport, golgi

1. palmitoyl-CoA desaturase (n-C16:0CoA - n-C16:1CoA), ER membrane
   palmitoyl-CoA + oxygen + NADH + H+_p+1 => 2 H2O + NAD + palmitoleoyl-CoA  (endoplasmic reticulum membrane)
   Genes: YALI0C05951g
2. stearoyl-CoA desaturase (n-C18:0CoA - n-C18:1CoA), ER membrane
   stearoyl-CoA + oxygen + NADH + H+_p+1 => 2 H2O + NAD + oleoyl-CoA  (endoplasmic reticulum membrane)
   Genes: YALI0C05951g
Subsystem: Fatty acid desaturation

1. ATPase, cytosolic
   ATP [cytoplasm] + H2O [cytoplasm] => ADP [cytoplasm] + H+_p+1 [extracellular] + phosphate [cytoplasm]
   Genes: YALI0B22066g
Subsystem: Maintenance

1. diphthine synthase
   S-adenosyl-L-methionine + 2-(3-amino-3-carboxypropyl)-L-histidine => H+_p+1 + S-adenosyl-L-homocysteine + 2-[3-carboxy-3-(methylammonio)propyl]-L-histidine  (cytoplasm)
   Genes: YALI0F17138g
Subsystem: Diphtamide biosynthesis

1. 1-phosphatidyl-1D-myo-inositol transport, ER membrane-nucleus
   1-phosphatidyl-1D-myo-inositol [endoplasmic reticulum membrane] <=> 1-phosphatidyl-1D-myo-inositol [nucleus]
Subsystem: Transport, ER membrane to nucleus

1. itaconate-CoA ligase (ADP-forming)
   ATP + coenzyme A + itaconate <=> ADP + phosphate + itaconyl-CoA  (mitochondrion)
   Genes: YALI0D04741g and YALI0E24013g
Subsystem: C5-branched dibasic acid metabolism

1. methionine synthase
   5-methyltetrahydrofolate + L-homocysteine => H+_p+1 + THF + L-methionine  (cytoplasm)
   Genes: YALI0E12683g
Subsystem: Cysteine and methionine metabolism, one carbon pool by folate

1. phenylpyruvate decarboxylase
   H+_p+1 + keto-phenylpyruvate => carbon dioxide + phenylacetaldehyde  (cytoplasm)
   Genes: YALI0D10131g or YALI0C00253g or YALI0D06930g
Subsystem: Phenylalanine metabolism

1. sedoheptulose 1,7-bisphosphate D-glyceraldehyde-3-phosphate-lyase
   sedoheptulose 1,7-bisphosphate <=> D-erythrose 4-phosphate + dihydroxyacetone phosphate  (cytoplasm)
   Genes: YALI0E26004g
Subsystem: Carbon metabolism